One subsystem of 1348662.3 (emmamglass/ProbioticsAndWomensHealth), a genome-scale metabolic model of Corynebacterium argentoratense DSM 44202: 18 reactions and 16 genes.
The model file names no subsystems; reactions are grouped by the subsystem or pathway that their identifiers have in BiGG, VMH, KEGG or MetaCyc, so a group may be only a fragment of its pathway.
Identifiers like caz:CARG_06970 are KEGG genes, often of other species, which seem to stand in for this genome's matching genes.

- L-Tyrosine + 2-Oxoglutarate <=> p-hydroxyphenylpyruvate + L-Glutamate in the cytosol. Tyrosine Transaminase (EC 2.6.1.1, 2.6.1.5, 2.6.1.57), encoded by caz:CARG_06970 or caz:CARG_06265 or sti:Sthe_0843 or caz:CARG_00400.
- SHCHC => Succinylbenzoate + H2O in the cytosol. (1R,6R)-6-hydroxy-2-succinylcyclohexa-2,4-diene-1-carboxylate hydrolyase (2-succinylbenzoate-forming) (EC 4.2.1.113), encoded by caz:CARG_01075.
- Succinylbenzoate + ATP + CoA => Succinylbenzoyl-CoA + PPi + AMP + H+ in the cytosol. O-Succinylbenzoate:CoA ligase (AMP-forming) (EC 6.2.1.26), encoded by caz:CARG_01015.
- H+ + Succinylbenzoyl-CoA <=> 1,4-Dihydroxy-2-naphthoyl-CoA + H2O in the cytosol. Naphthoate Synthase (EC 4.1.3.36), encoded by caz:CARG_01070.
- H2O + 1,4-Dihydroxy-2-naphthoyl-CoA => CoA + H+ + 1-4-Dihydroxy-2-naphthoate in the cytosol. 1,4-dihydroxy-2-naphthoyl-CoA hydrolase (EC 3.1.2.28), encoded by caz:CARG_04605 or bfw:B5J99_18720.
- 1-4-Dihydroxy-2-naphthoate + Phytyl diphosphate => Demethylphylloquinone + CO2 + PPi + 2 H+ in the cytosol. rxn04673 (EC 2.5.1.-), encoded by caz:CARG_01005.
- S-Adenosyl-L-methionine + Demethylphylloquinone => Vitamin K1 + S-Adenosyl-homocysteine + H+ in the cytosol. rxn04674 (EC 2.1.1.163), encoded by caz:CARG_01095.
- 2-Polyprenyl-6-methoxy-1,4-benzoquinone + S-Adenosyl-L-methionine <=> 2-Polyprenyl-3-methyl-6-methoxy-1,4-benzoquinone + S-Adenosyl-homocysteine + H+ in the cytosol. R08774 (EC 2.1.1.201), encoded by caz:CARG_01095.
- S-Adenosyl-L-methionine + 2dmmq7 <=> S-Adenosyl-homocysteine + H+ + mql7 in the cytosol. S-Adenosyl-L-Methione:Demethylmenaquinone Methyltransferase (EC 2.1.1.163), encoded by caz:CARG_01095.
- Demethylmenaquinol + S-Adenosyl-L-methionine <=> S-Adenosyl-homocysteine + H+ + Menaquinol in the cytosol. S-adenosyl-L-methione:demethylmenaquinol methyltransferase (EC 2.1.1.163), encoded by caz:CARG_01095.
- 2-Octaprenyl-3-methyl-5-hydroxy-6-methoxy-1,4-benzoquinone + S-Adenosyl-L-methionine <=> Ubiquinone-8 + S-Adenosyl-homocysteine + 3 H+ in the cytosol. R05614 (EC 2.1.1.64), encoded by vff:VITFI_CDS2416 or bdz:DOM22_18490.
- 2-Octaprenyl-6-hydroxyphenol + S-Adenosyl-L-methionine <=> 2-Octaprenyl-6-methoxyphenol + S-Adenosyl-homocysteine + H+ in the cytosol. S-Adenosyl-L-Methionine:3-(All-Trans-Octaprenyl)Benzene-1,2-Diol 2-O-Methyltransferase (EC 2.1.1.222), encoded by vff:VITFI_CDS2416 or bdz:DOM22_18490.
- 3-Polyprenylcatechol + S-Adenosyl-L-methionine <=> 2-Polyprenyl-6-methoxyphenol + S-Adenosyl-homocysteine + H+ in the cytosol. S-Adenosyl-L-Methionine:3-Polyprenylcatechol 1-O-Methyltransferase; (EC 2.1.1.-, 2.1.1.222), encoded by vff:VITFI_CDS2416 or bdz:DOM22_18490.
- 2-Polyprenyl-3-methyl-5-hydroxy-6-methoxy-1,4-benzoquinone + S-Adenosyl-L-methionine <=> S-Adenosyl-homocysteine + Q in the cytosol. R08781 (EC 2.1.1.114, 2.1.1.64), encoded by vff:VITFI_CDS2416 or bdz:DOM22_18490.
- mql7 + NADH + H+ <=> Menaquinol + NAD in the cytosol. Nadh:Menaquinone Oxidoreductase (EC 1.6.5.2), encoded by chz:CHSO_2553.
- Chorismate <=> Isochorismate in the cytosol. Menf (EC 5.4.4.2, 5.4.99.6), encoded by caz:CARG_04110.
- 2-Oxoglutarate + Isochorismate + H+ => 2-Succinyl-5-enolpyruvyl-6-hydroxy-3-cyclohexene-1-carboxylate + CO2 in the cytosol. Sephchc Synthase (EC 2.2.1.9), encoded by caz:CARG_01080.
- 2-Octaprenyl-6-methoxy-1,4-benzoquinone + S-Adenosyl-L-methionine => 2-Octaprenyl-3-methyl-6-methoxy-1,4-benzoquinone + S-Adenosyl-homocysteine + H+ in the cytosol. rxn03397_c (EC 2.1.1.201), encoded by caz:CARG_01095.

Genes: caz:CARG_01080, caz:CARG_06970, caz:CARG_06265, sti:Sthe_0843, caz:CARG_00400, caz:CARG_01075, caz:CARG_01015, caz:CARG_01005, caz:CARG_04110, chz:CHSO_2553, caz:CARG_01095, caz:CARG_01070, caz:CARG_04605, bfw:B5J99_18720, vff:VITFI_CDS2416, bdz:DOM22_18490

Subsystem: Ubiquinone and other terpenoid-quinone biosynthesis